A KEGG organism pathway
Organism: Glaesserella parasuis KL0318 (Prokaryotes > Bacteria > other Gammaproteobacteria > Glaesserella)
Derived from the reference map by orthology, which does not show that the pathway is active here.

## Reaction sequence 1
Step 1: Phosphoenolpyruvate + D-Erythrose 4-phosphate => 2-Dehydro-3-deoxy-D-arabino-heptonate 7-phosphate. Phosphoenolpyruvate + D-Erythrose 4-phosphate + H2O <=> 2-Dehydro-3-deoxy-D-arabino-heptonate 7-phosphate + Orthophosphate (R01826, EC 2.5.1.54). Catalysed by 3-deoxy-7-phosphoheptulonate synthase: JT17_01985, JT17_08790.
Step 2: 2-Dehydro-3-deoxy-D-arabino-heptonate 7-phosphate => 3-Dehydroquinate. 2-Dehydro-3-deoxy-D-arabino-heptonate 7-phosphate <=> 3-Dehydroquinate + Orthophosphate (R03083, EC 4.2.3.4). Catalysed by 3-dehydroquinate synthase: JT17_03725.
Step 3: 3-Dehydroquinate <=> 3-Dehydroshikimate. 3-Dehydroquinate <=> 3-Dehydroshikimate + H2O (R03084, EC 4.2.1.10). Catalysed by 3-dehydroquinate dehydratase II: JT17_07960, JT17_08725.
Step 4: 3-Dehydroshikimate <=> Shikimate. Shikimate + NADP+ <=> 3-Dehydroshikimate + NADPH + H+ (R02413, EC 1.1.1.25). Catalysed by shikimate dehydrogenase: JT17_05620, JT17_09005.
Step 5: Shikimate => Shikimate 3-phosphate. ATP + Shikimate <=> ADP + Shikimate 3-phosphate (R02412, EC 2.7.1.71). Catalysed by shikimate kinase: aroK (JT17_03720).
Step 6: Shikimate 3-phosphate <=> 5-O-(1-Carboxyvinyl)-3-phosphoshikimate. Phosphoenolpyruvate + Shikimate 3-phosphate <=> Orthophosphate + 5-O-(1-Carboxyvinyl)-3-phosphoshikimate (R03460, EC 2.5.1.19). Catalysed by 3-phosphoshikimate 1-carboxyvinyltransferase: JT17_01805.
Step 7: 5-O-(1-Carboxyvinyl)-3-phosphoshikimate => Chorismate. 5-O-(1-Carboxyvinyl)-3-phosphoshikimate <=> Chorismate + Orthophosphate (R01714, EC 4.2.3.5). Catalysed by chorismate synthase: JT17_01650.

## Reaction sequence 2
Step 1: Chorismate => Anthranilate. Chorismate + Ammonia <=> Anthranilate + Pyruvate + H2O (R00985, EC 4.1.3.27). Catalysed by anthranilate synthase component I: JT17_06060; anthranilate synthase component II: JT17_06055. Alternatively: Chorismate + L-Glutamine <=> Anthranilate + Pyruvate + L-Glutamate (R00986, EC 4.1.3.27). Catalysed by anthranilate synthase component I: JT17_06060; anthranilate synthase component II: JT17_06055.
Step 2: Anthranilate <=> N-(5-Phospho-D-ribosyl)anthranilate. N-(5-Phospho-D-ribosyl)anthranilate + Diphosphate <=> Anthranilate + 5-Phospho-alpha-D-ribose 1-diphosphate (R01073, EC 2.4.2.18). Catalysed by anthranilate phosphoribosyltransferase: JT17_06050.
Step 3: N-(5-Phospho-D-ribosyl)anthranilate <=> 1-(2-Carboxyphenylamino)-1-deoxy-D-ribulose 5-phosphate (R03509, EC 5.3.1.24). Catalysed by indole-3-glycerol phosphate synthase / phosphoribosylanthranilate isomerase: JT17_06045.
Step 4: 1-(2-Carboxyphenylamino)-1-deoxy-D-ribulose 5-phosphate <=> Indoleglycerol phosphate. 1-(2-Carboxyphenylamino)-1-deoxy-D-ribulose 5-phosphate <=> Indoleglycerol phosphate + CO2 + H2O (R03508, EC 4.1.1.48). Catalysed by indole-3-glycerol phosphate synthase / phosphoribosylanthranilate isomerase: JT17_06045.
Step 5: Indoleglycerol phosphate <=> L-Tryptophan. L-Serine + Indoleglycerol phosphate <=> L-Tryptophan + D-Glyceraldehyde 3-phosphate + H2O (R02722, EC 4.2.1.20). Catalysed by tryptophan synthase alpha chain: JT17_06035; tryptophan synthase beta chain: JT17_06040.

## Reaction sequence 3
Step 1: Chorismate <=> Prephenate (R01715, EC 5.4.99.5). Catalysed by chorismate mutase / prephenate dehydratase: pheA (JT17_08750); chorismate mutase / prephenate dehydrogenase: JT17_08795.
Step 2: Prephenate => Phenylpyruvate. Prephenate <=> Phenylpyruvate + H2O + CO2 (R01373, EC 4.2.1.51). Catalysed by chorismate mutase / prephenate dehydratase: pheA.
Step 3: Phenylpyruvate <=> L-Phenylalanine. L-Phenylalanine + 2-Oxoglutarate <=> Phenylpyruvate + L-Glutamate (R00694, EC 2.6.1.1, 2.6.1.9). Catalysed by aspartate aminotransferase: JT17_01575; histidinol-phosphate aminotransferase: JT17_01840.

## Reaction sequence 4
Step 1: Chorismate <=> Prephenate. Reaction R01715 (pheA, JT17_08795), as in step 1 of reaction sequence 3.
Step 2: Prephenate <=> 3-(4-Hydroxyphenyl)pyruvate. Prephenate + NAD+ <=> 3-(4-Hydroxyphenyl)pyruvate + CO2 + NADH + H+ (R01728, EC 1.3.1.12). Catalysed by chorismate mutase / prephenate dehydrogenase: JT17_08795.
Step 3: 3-(4-Hydroxyphenyl)pyruvate <=> L-Tyrosine. L-Tyrosine + 2-Oxoglutarate <=> 3-(4-Hydroxyphenyl)pyruvate + L-Glutamate (R00734, EC 2.6.1.1, 2.6.1.9). Catalysed by aspartate aminotransferase: JT17_01575; histidinol-phosphate aminotransferase: JT17_01840.

## Further reactions
* L-Arogenate => L-Phenylalanine. L-Arogenate <=> L-Phenylalanine + H2O + CO2 (R00691, EC 4.2.1.51). Catalysed by chorismate mutase / prephenate dehydratase: pheA.
* Indoleglycerol phosphate <=> Indole. Indoleglycerol phosphate <=> Indole + D-Glyceraldehyde 3-phosphate (R02340, EC 4.2.1.20). Catalysed by tryptophan synthase alpha chain: JT17_06035; tryptophan synthase beta chain: JT17_06040.
* Indole => L-Tryptophan. L-Serine + Indole <=> L-Tryptophan + H2O (R00674, EC 4.2.1.20). Catalysed by tryptophan synthase alpha chain: JT17_06035; tryptophan synthase beta chain: JT17_06040.

This pathway is Phenylalanine, tyrosine and tryptophan biosynthesis - Glaesserella parasuis KL0318.
KEGG pathway hpak00400
Class: Metabolism > Amino acid metabolism

## Modules complete in this genome
* Shikimate pathway, phosphoenolpyruvate + erythrose-4P => chorismate (M00022)
* Tryptophan biosynthesis, chorismate => tryptophan (M00023)
